Clostridium_cellulosi_CS-4-4_SEED_model (LuisSoares/MMinte): Reactions with no subsystem (part 1 of 3)
Organism: [Clostridium] cellulosi
390 reactions and 434 genes.

1. N-Acyl-L-aspartate amidohydrolase, EC 3.5.1.15
   H2O + N-Acyl-L-aspartate ⇌ L-Aspartate + Carboxylic acid  (cytosol_0)
   Genes: fig|1367212.3.peg.4370

2. aminopeptidase, EC 3.4.13.18
   H2O + gly-asp-L ⇌ Glycine + L-Aspartate  (cytosol_0)
   Genes: (fig|1367212.3.peg.1106 or fig|1367212.3.peg.3003) or (fig|1367212.3.peg.4205 or fig|1367212.3.peg.2518) or fig|1367212.3.peg.781 or fig|1367212.3.peg.781

3. Gly-Phe aminopeptidase, EC 3.4.11.2
   H2O + Gly-Phe ⇌ Glycine + L-Phenylalanine  (cytosol_0)
   Genes: (fig|1367212.3.peg.1106 or fig|1367212.3.peg.3003) or (fig|1367212.3.peg.4205 or fig|1367212.3.peg.2518) or fig|1367212.3.peg.781 or fig|1367212.3.peg.781

4. aminopeptidase, EC 3.4.13.18
   H2O + L-alanylglycine ⇌ Glycine + L-Alanine  (cytosol_0)
   Genes: (fig|1367212.3.peg.1106 or fig|1367212.3.peg.3003) or (fig|1367212.3.peg.4205 or fig|1367212.3.peg.2518) or fig|1367212.3.peg.781 or fig|1367212.3.peg.781

5. Gly-Try aminopeptidase, EC 3.4.11.2
   H2O + Gly-Tyr ⇌ Glycine + L-Tyrosine  (cytosol_0)
   Genes: (fig|1367212.3.peg.1106 or fig|1367212.3.peg.3003) or (fig|1367212.3.peg.4205 or fig|1367212.3.peg.2518) or fig|1367212.3.peg.781 or fig|1367212.3.peg.781

6. aminopeptidase, EC 3.4.13.18
   H2O + Gly-Gln ⇌ Glycine + L-Glutamine  (cytosol_0)
   Genes: (fig|1367212.3.peg.1106 or fig|1367212.3.peg.3003) or (fig|1367212.3.peg.4205 or fig|1367212.3.peg.2518) or fig|1367212.3.peg.781 or fig|1367212.3.peg.781

7. Gly-Cys aminopeptidase, EC 3.4.11.2
   H2O + Gly-Cys ⇌ Glycine + L-Cysteine  (cytosol_0)
   Genes: (fig|1367212.3.peg.1106 or fig|1367212.3.peg.3003) or (fig|1367212.3.peg.4205 or fig|1367212.3.peg.2518) or fig|1367212.3.peg.781 or fig|1367212.3.peg.781

8. methionyl aminopeptidase
   H2O + gly-glu-L ⇌ L-Glutamate + Glycine  (cytosol_0)
   Genes: (fig|1367212.3.peg.1106 or fig|1367212.3.peg.3003) or (fig|1367212.3.peg.4205 or fig|1367212.3.peg.2518) or fig|1367212.3.peg.781 or fig|1367212.3.peg.781

9. 10-Formyltetrahydrofolate:L-glutamate ligase (ADP-forming), EC 6.3.2.12, 6.3.2.17
   ATP + L-Glutamate + 10-Formyltetrahydrofolate → ADP + Phosphate + H+ + 10-Formyl-THF-L-glutamate  (cytosol_0)
   Genes: (fig|1367212.3.peg.4354 or fig|1367212.3.peg.70) and (fig|1367212.3.peg.4354 or fig|1367212.3.peg.70)

10. methionyl aminopeptidase
   H2O + ala-L-glu-L ⇌ L-Glutamate + L-Alanine  (cytosol_0)
   Genes: (fig|1367212.3.peg.1106 or fig|1367212.3.peg.3003) or (fig|1367212.3.peg.4205 or fig|1367212.3.peg.2518) or fig|1367212.3.peg.781 or fig|1367212.3.peg.781

11. 4-Hydroxy-L-glutamate:2-oxoglutarate aminotransferase, EC 2.6.1.23
   2-Oxoglutarate + 4-Hydroxy-L-glutamate ⇌ L-Glutamate + 4-Hydroxy-2-oxoglutarate  (cytosol_0)
   Genes: fig|1367212.3.peg.4647 or fig|1367212.3.peg.978 or fig|1367212.3.peg.648 or fig|1367212.3.peg.839

12. ATP:L-glutamate 1-phosphotransferase, EC 2.7.2.13
   ATP + L-Glutamate + H+ ⇌ ADP + L-Glutamyl 1-phosphate  (cytosol_0)
   Genes: fig|1367212.3.peg.3862 or fig|1367212.3.peg.3375

13. GramPositiveBiomass auto biomass
   0.00180606 Stearoyllipoteichoic acid (n=24), linked, N-acetyl-D-glucosamine + RNA transcription + 0.00180606 Isoheptadecanoyllipoteichoic acid (n=24), linked, D-alanine substituted + 0.00793966 Fe2+ + 0.00180606 Bactoprenyl diphosphate + 0.00793966 Mn2+ + 0.00180606 tcam + 0.00793966 FAD + 0.056954 L-Cysteine + 0.00858713 Phosphatidylglycerol dioctadecanoyl + 0.193398 L-Arginine + 0.00180606 Peptidoglycan polymer (n subunits) + 0.00180606 glycerol teichoic acid (n=45), linked, glucose substituted + 0.323695 L-Lysine + 0.0424026 GTP + 0.00858713 Diisoheptadecanoylphosphatidylglycerol + 0.00793966 2-Demethylmenaquinone 8 + Protein biosynthesis + 0.270429 L-Isoleucine + 0.00793966 Pyridoxal phosphate + 0.00793966 K+ + 0.00793966 Heme + 0.00793966 10-Formyltetrahydrofolate + 0.0282247 UTP + 0.148326 L-Asparagine + 0.00793966 Cu2+ + 0.00793966 ACP + 0.00180606 glycerol teichoic acid (n=45), linked, D-ala substituted + 0.00793966 Sulfate + 0.00180606 Stearoyllipoteichoic acid (n=24), linked, D-alanine substituted + 0.00858713 Dianteisoheptadecanoylphosphatidylethanolamine + 0.00858713 phosphatidylethanolamine dioctadecanoyl + 0.11104 L-Tyrosine + 0.00793966 fe3 + 0.00858713 Diisoheptadecanoylphosphatidylethanolamine + 0.0113146 dGTP + 0.00180606 Anteisoheptadecanoyllipoteichoic acid (n=24), linked, N-acetyl-D-glucosamine + 0.00793966 GSH + 0.00793966 TPP + 0.00793966 NAD + 0.00180606 Isoheptadecanoyllipoteichoic acid (n=24), linked, glucose substituted + 0.00858713 Isoheptadecanoylcardiolipin (B. subtilis) + 0.216753 L-Serine + 0.00793966 S-Adenosyl-L-methionine + 0.00793966 Riboflavin + 0.186842 L-Threonine + 0.00793966 Calomide + 0.00180606 Anteisoheptadecanoyllipoteichoic acid (n=24), linked, D-alanine substituted + 0.00793966 Ca2+ + 0.00793966 NADP + 0.00180606 Anteisoheptadecanoyllipoteichoic acid (n=24), linked, glucose substituted + 0.267561 L-Alanine + 0.148326 L-Aspartate + 0.00793966 Zn2+ + 0.00793966 Ubiquinone-8 + 0.0261242 CTP + 0.409331 Glycine + 0.261005 L-Glutamine + 0.176189 L-Phenylalanine + 41.257 H+ + 0.261005 L-Glutamate + 0.307716 L-Valine + 0.00180606 Stearoyllipoteichoic acid (n=24), linked, glucose substituted + 0.00858713 Dianteisoheptadecanoylphosphatidylglycerol + 0.00793966 Tetrahydrofolate + 0.00180606 glycerol teichoic acid (n=45), linked, unsubstituted + 0.00793966 Siroheme + 0.00180606 Stearoyllipoteichoic acid (n=24), linked, unsubstituted + DNA replication + 0.00793966 CoA + 0.00180606 Anteisoheptadecanoyllipoteichoic acid (n=24), linked, unsubstituted + 0.00793966 Putrescine + 0.00793966 Cl- + 0.0819482 L-Histidine + 0.00858713 Anteisoheptadecanoylcardiolipin (B. subtilis) + 0.34746 L-Leucine + 0.00793966 Spermidine + 0.015561 TTP + 0.0113146 dCTP + 41.2914 ATP + 0.015561 dATP + 0.00793966 Co2+ + 0.0544956 L-Tryptophan + 0.00793966 Mg + 0.00180606 Isoheptadecanoyllipoteichoic acid (n=24), linked, N-acetyl-D-glucosamine + 0.161028 L-Proline + 0.00793966 5-Methyltetrahydrofolate + 0.00180606 Isoheptadecanoyllipoteichoic acid (n=24), linked, unsubstituted + 0.113498 L-Methionine + 0.00858713 Stearoylcardiolipin (B. subtilis) + 0.00793966 Menaquinone 8 → 0.00793966 apo-ACP + 45.354 H2O + 0.00793966 Cobinamide + 0.00722423 Peptidoglycan polymer (n-1 subunits) + Biomass + 41.2491 Phosphate + 0.00793966 Dimethylbenzimidazole + 41.257 ADP + 0.184897 PPi  (cytosol_0)

14. Teichoic acid (glucose substituted) export, EC 3.6.3.40
   Prenol-45n teichoic acid-glucose substituted + Peptidoglycan polymer (n-1 subunits) ⇌ H+ + Undecaprenylphosphate + glycerol teichoic acid (n=45), linked, glucose substituted  (cytosol_0)
   Genes: fig|1367212.3.peg.1746 and unknown gene

15. Teichoic acid (unsubstituted) export, EC 3.6.3.40
   Prenol-45n teichoic acid + Peptidoglycan polymer (n-1 subunits) ⇌ H+ + Undecaprenylphosphate + glycerol teichoic acid (n=45), linked, unsubstituted  (cytosol_0)
   Genes: fig|1367212.3.peg.1746 and unknown gene

16. Teichoic acid (D-alanine substituted) export, EC 3.6.3.40
   Prenol-45n teichoic acid-alanine substituted + Peptidoglycan polymer (n-1 subunits) ⇌ H+ + Undecaprenylphosphate + glycerol teichoic acid (n=45), linked, D-ala substituted  (cytosol_0)
   Genes: fig|1367212.3.peg.1746 and unknown gene

17. Peptidoglycan subunit synthesis
   Undecaprenyl-diphospho-N-acetylmuramoyl--N-acetylglucosamine-L-ala-D-glu-meso-2-6-diaminopimeloyl-D-ala-D-ala + Peptidoglycan polymer (n-1 subunits) ⇌ Bactoprenyl diphosphate + Peptidoglycan polymer (n subunits)  (cytosol_0)
   Genes: fig|1367212.3.peg.3830 or fig|1367212.3.peg.1398

18. methionyl aminopeptidase
   H2O + ala-L-Thr-L ⇌ L-Alanine + L-Threonine  (cytosol_0)
   Genes: (fig|1367212.3.peg.1106 or fig|1367212.3.peg.3003) or (fig|1367212.3.peg.4205 or fig|1367212.3.peg.2518) or fig|1367212.3.peg.781 or fig|1367212.3.peg.781

19. aminopeptidase, EC 3.4.13.18
   H2O + Ala-Gln ⇌ L-Alanine + L-Glutamine  (cytosol_0)
   Genes: (fig|1367212.3.peg.1106 or fig|1367212.3.peg.3003) or (fig|1367212.3.peg.4205 or fig|1367212.3.peg.2518) or fig|1367212.3.peg.781 or fig|1367212.3.peg.781

20. aminopeptidase, EC 3.4.13.18
   H2O + ala-L-asp-L ⇌ L-Alanine + L-Aspartate  (cytosol_0)
   Genes: (fig|1367212.3.peg.1106 or fig|1367212.3.peg.3003) or (fig|1367212.3.peg.4205 or fig|1367212.3.peg.2518) or fig|1367212.3.peg.781 or fig|1367212.3.peg.781

21. aminopeptidase, EC 3.4.13.18
   H2O + Ala-His ⇌ L-Alanine + L-Histidine  (cytosol_0)
   Genes: (fig|1367212.3.peg.1106 or fig|1367212.3.peg.3003) or (fig|1367212.3.peg.4205 or fig|1367212.3.peg.2518) or fig|1367212.3.peg.781 or fig|1367212.3.peg.781

22. methionyl aminopeptidase
   H2O + H+ + met-L-ala-L ⇌ L-Alanine + L-Methionine  (cytosol_0)
   Genes: (fig|1367212.3.peg.1106 or fig|1367212.3.peg.3003) or (fig|1367212.3.peg.4205 or fig|1367212.3.peg.2518) or fig|1367212.3.peg.781 or fig|1367212.3.peg.781

23. aminopeptidase, EC 3.4.13.18
   H2O + Gly-Met ⇌ Glycine + L-Methionine  (cytosol_0)
   Genes: (fig|1367212.3.peg.1106 or fig|1367212.3.peg.3003) or (fig|1367212.3.peg.4205 or fig|1367212.3.peg.2518) or fig|1367212.3.peg.781 or fig|1367212.3.peg.781

24. Gly-Leu aminopeptidase, EC 3.4.11.2
   H2O + Gly-Leu ⇌ Glycine + L-Leucine  (cytosol_0)
   Genes: (fig|1367212.3.peg.1106 or fig|1367212.3.peg.3003) or (fig|1367212.3.peg.4205 or fig|1367212.3.peg.2518) or fig|1367212.3.peg.781 or fig|1367212.3.peg.781

25. Glycodeoxycholate amidohydrolase, EC 3.5.1.24
   H2O + Glycodeoxycholate ⇌ Glycine + Deoxycholate  (cytosol_0)
   Genes: fig|1367212.3.peg.3606 or fig|1367212.3.peg.4217 or fig|1367212.3.peg.4113 or fig|1367212.3.peg.179 or fig|1367212.3.peg.3120 or fig|1367212.3.peg.124

26. methionyl aminopeptidase
   H2O + gly-asn-L ⇌ Glycine + L-Asparagine  (cytosol_0)
   Genes: (fig|1367212.3.peg.1106 or fig|1367212.3.peg.3003) or (fig|1367212.3.peg.4205 or fig|1367212.3.peg.2518) or fig|1367212.3.peg.781 or fig|1367212.3.peg.781

27. Taurodeoxycholate amidohydrolase, EC 3.5.1.24
   H2O + Taurodeoxycholate ⇌ Taurine + Deoxycholate  (cytosol_0)
   Genes: fig|1367212.3.peg.3606 or fig|1367212.3.peg.4217 or fig|1367212.3.peg.4113 or fig|1367212.3.peg.179 or fig|1367212.3.peg.3120 or fig|1367212.3.peg.124

28. L-Histidinol:NAD+ oxidoreductase, EC 1.1.1.23
   H2O + 2 NAD + L-Histidinol ⇌ 2 NADH + 3 H+ + L-Histidine  (cytosol_0)
   Genes: fig|1367212.3.peg.88 or fig|1367212.3.peg.239

29. L-Glutamine:D-glutamyl-peptide 5-glutamyltransferase, EC 2.3.2.1
   L-Glutamine + D-Glutamyl-peptide ⇌ NH3 + 5-L-Glutamyl-D-glutamyl-peptide  (cytosol_0)
   Genes: fig|1367212.3.peg.4826 or fig|1367212.3.peg.3122

30. thiazole phosphate synthesis
   ATP + L-Tyrosine + L-Cysteine + 1-deoxy-D-xylulose5-phosphate → H2O + CO2 + PPi + AMP + L-Alanine + 2 H+ + 4-Methyl-5--2-phosphoethyl-thiazole + 4-Hydroxy-benzylalcohol  (cytosol_0)
   Genes: fig|1367212.3.peg.800 and unknown gene and (fig|1367212.3.peg.347 or fig|1367212.3.peg.1911 or fig|1367212.3.peg.4664 or fig|1367212.3.peg.1955) and unknown genes

31. O-Succinyl-L-homoserine succinate-lyase (adding cysteine), EC 2.5.1.48
   Succinate + H+ + Cystathionine ⇌ L-Cysteine + O-Succinyl-L-homoserine  (cytosol_0)
   Genes: fig|1367212.3.peg.3968

32. Acyl-CoA hydrolase, EC 3.1.2.18, 3.1.2.19, 3.1.2.20
   H2O + Acyl-CoA ⇌ CoA + Carboxylic acid + 2 H+  (cytosol_0)
   Genes: fig|1367212.3.peg.2768

33. FACOAL160(ISO), EC 6.2.1.3
   ATP + CoA + fa6 → PPi + AMP + fa6coa  (cytosol_0)
   Genes: fig|1367212.3.peg.633 or fig|1367212.3.peg.1158 or fig|1367212.3.peg.626 or fig|1367212.3.peg.4943 or fig|1367212.3.peg.795 or fig|1367212.3.peg.4512 or fig|1367212.3.peg.4319

34. isohexadecanoyl-1-acylglycerol-3-phosphate O-acyltransferase, EC 2.3.1.51
   fa6coa + 1-isohexadecanoyl-sn-glycerol 3-phosphate → CoA + H+ + 1,2-diisohexadecanoyl-sn-glycerol 3-phosphate  (cytosol_0)
   Genes: fig|1367212.3.peg.4861

35. isohexadecanoyl-phosphatidate cytidylyltransferase, EC 2.7.7.41
   CTP + 1,2-diisohexadecanoyl-sn-glycerol 3-phosphate ⇌ PPi + H+ + CDP-1,2-diisohexadecanoylglycerol  (cytosol_0)
   Genes: fig|1367212.3.peg.1184 or fig|1367212.3.peg.4877 or fig|1367212.3.peg.4722

36. isohexadecanoyl-CDPdiacylglycerol:sn-glycerol-3-phosphate 3-phosphatidyltransferase, EC 2.7.8.5
   Glycerol-3-phosphate + CDP-1,2-diisohexadecanoylglycerol ⇌ CMP + Diisohexadecanoylphosphatidylglycerophosphate  (cytosol_0)
   Genes: fig|1367212.3.peg.3145 or fig|1367212.3.peg.772 or fig|1367212.3.peg.1532 or fig|1367212.3.peg.1273

37. isohexadecanoyl-Diacylglycerol kinase, EC 2.7.1.107
   ATP + 1,2-Diisohexadecanoyl-sn-glycerol ⇌ ADP + 1,2-diisohexadecanoyl-sn-glycerol 3-phosphate  (cytosol_0)
   Genes: fig|1367212.3.peg.4228 or fig|1367212.3.peg.3139

38. isohexadecanoyl-glycerol-3-phosphate O-acyltransferase, EC 2.3.1.15
   Glycerol-3-phosphate + fa6coa → CoA + 1-isohexadecanoyl-sn-glycerol 3-phosphate  (cytosol_0)
   Genes: fig|1367212.3.peg.3193 and unknown gene

39. 14-methyl-pentadecanoyl-ACP:[acyl-carrier-protein] transferase, EC 2.3.1.0
   CoA + 2 H+ + 14-methyl-pentadecanoyl-ACP ⇌ fa6coa + ACP  (cytosol_0)
   Genes: fig|1367212.3.peg.2214 or fig|1367212.3.peg.1657 or fig|1367212.3.peg.1269

40. Acyl carrier protein acetyltransferase
   CoA + Myristoyl-ACP ⇌ Myristoyl-CoA + ACP  (cytosol_0)
   Genes: fig|1367212.3.peg.2214 or fig|1367212.3.peg.1657 or fig|1367212.3.peg.1269

41. myristoyl-glycerol-3-phosphate O-acyltransferase, EC 2.3.1.15
   Glycerol-3-phosphate + Myristoyl-CoA → CoA + 1-tetradecanoyl-sn-glycerol 3-phosphate  (cytosol_0)
   Genes: fig|1367212.3.peg.3193 and unknown gene

42. 1-tetradecanoyl-sn-glycerol 3-phosphate O-acyltransferase (n-C14:0), EC 2.3.1.51
   H+ + Myristoyl-ACP + 1-tetradecanoyl-sn-glycerol 3-phosphate → ACP + 1,2-ditetradecanoyl-sn-glycerol 3-phosphate  (cytosol_0)
   Genes: fig|1367212.3.peg.4861

43. stearyl-ACP:[acyl-carrier-protein] transferase, EC 2.3.1.3
   CoA + H+ + Octodecanoyl-ACP ⇌ strcoa + ACP  (cytosol_0)
   Genes: fig|1367212.3.peg.2214 or fig|1367212.3.peg.1657 or fig|1367212.3.peg.1269

44. stearoyl-1-acylglycerol-3-phosphate O-acyltransferase, EC 2.3.1.51
   H+ + strcoa + 1-octadecanoyl-sn-glycerol 3-phosphate → CoA + 1,2-dioctadecanoyl-sn-glycerol 3-phosphate  (cytosol_0)
   Genes: fig|1367212.3.peg.4861

45. CDP-diacylglycerol synthetase (n-C18:0), EC 2.7.7.41
   CTP + 1,2-dioctadecanoyl-sn-glycerol 3-phosphate ⇌ PPi + H+ + CDP-1,2-dioctadecanoylglycerol  (cytosol_0)
   Genes: fig|1367212.3.peg.1184 or fig|1367212.3.peg.4877 or fig|1367212.3.peg.4722

46. Phosphatidylglycerol synthase (n-C18:0), EC 2.7.8.5
   Glycerol-3-phosphate + CDP-1,2-dioctadecanoylglycerol ⇌ CMP + Phosphatidylglycerophosphate dioctadecanoyl  (cytosol_0)
   Genes: fig|1367212.3.peg.3145 or fig|1367212.3.peg.772 or fig|1367212.3.peg.1532 or fig|1367212.3.peg.1273

47. phosphatidylglycerol phosphate phosphatase (n-C18:0), EC 3.1.3.27
   H2O + Phosphatidylglycerophosphate dioctadecanoyl → H+ + Phosphate + Phosphatidylglycerol dioctadecanoyl  (cytosol_0)
   Genes: unknown gene

48. stearoyl-cardiolipin synthase
   2 Phosphatidylglycerol dioctadecanoyl ⇌ Glycerol + Stearoylcardiolipin (B. subtilis)  (cytosol_0)
   Genes: fig|1367212.3.peg.1403

49. isoheptadecanoyl-cardiolipin synthase
   2 Diisoheptadecanoylphosphatidylglycerol ⇌ Glycerol + Isoheptadecanoylcardiolipin (B. subtilis)  (cytosol_0)
   Genes: fig|1367212.3.peg.1403

50. anteisoheptadecanoyl-cardiolipin synthase
   2 Dianteisoheptadecanoylphosphatidylglycerol ⇌ Glycerol + Anteisoheptadecanoylcardiolipin (B. subtilis)  (cytosol_0)
   Genes: fig|1367212.3.peg.1403

51. myristoyl-cardiolipin synthase
   2 Phosphatidylglycerol ditetradecanoyl ⇌ Glycerol + Myristoylcardiolipin (B. subtilis)  (cytosol_0)
   Genes: fig|1367212.3.peg.1403

52. isohexadecanoyl-cardiolipin synthase
   2 Diisohexadecanoylphosphatidylglycerol ⇌ Glycerol + Isohexadecanoylcardiolipin (B. subtilis)  (cytosol_0)
   Genes: fig|1367212.3.peg.1403

53. isopentadecanoyl-cardiolipin synthase
   2 Diisopentadecanoylphosphatidylglycerol ⇌ Glycerol + Isopentadecanoylcardiolipin (B. subtilis)  (cytosol_0)
   Genes: fig|1367212.3.peg.1403

54. palmitoyl-cardiolipin synthase
   2 Phosphatidylglycerol dihexadecanoyl ⇌ Glycerol + Palmitoylcardiolipin (B. subtilis)  (cytosol_0)
   Genes: fig|1367212.3.peg.1403

55. isotetradecanoyl-cardiolipin synthase
   2 Diisotetradecanoylphosphatidylglycerol ⇌ Glycerol + Isotetradecanoylcardiolipin (B. subtilis)  (cytosol_0)
   Genes: fig|1367212.3.peg.1403

56. anteisopentadecanoyl-cardiolipin synthase
   2 Dianteisopentadecanoylphosphatidylglycerol ⇌ Glycerol + Anteisopentadecanoylcardiolipin (B. subtilis)  (cytosol_0)
   Genes: fig|1367212.3.peg.1403

57. Phosphatidylserine syntase (n-C18:0), EC 2.7.8.8
   L-Serine + CDP-1,2-dioctadecanoylglycerol → phosphatidylserine dioctadecanoyl + 2 H+ + CMP  (cytosol_0)
   Genes: unknown gene

58. Phosphatidylserine decarboxylase (n-C18:0), EC 4.1.1.65
   phosphatidylserine dioctadecanoyl + 2 H+ → CO2 + phosphatidylethanolamine dioctadecanoyl  (cytosol_0)
   Genes: unknown gene

59. diacylglycerol kinase (n-C18:0), EC 2.7.1.107
   ATP + 1,2-Diacyl-sn-glycerol dioctadecanoyl ⇌ ADP + 1,2-dioctadecanoyl-sn-glycerol 3-phosphate  (cytosol_0)
   Genes: fig|1367212.3.peg.4228 or fig|1367212.3.peg.3139

60. 13-methyl-tetra-decanoyl-ACP:[acyl-carrier-protein] transferase, EC 2.3.1.0
   CoA + 2 H+ + 13-methyl-tetra-decanoyl-ACP ⇌ fa3coa + ACP  (cytosol_0)
   Genes: fig|1367212.3.peg.2214 or fig|1367212.3.peg.1657 or fig|1367212.3.peg.1269

61. isopentadecanoyl-glycerol-3-phosphate O-acyltransferase, EC 2.3.1.15
   Glycerol-3-phosphate + fa3coa → CoA + 1-isopentadecanoyl-sn-glycerol 3-phosphate  (cytosol_0)
   Genes: fig|1367212.3.peg.3193 and unknown gene

62. isopentadecanoyl-1-acylglycerol-3-phosphate O-acyltransferase, EC 2.3.1.51
   fa3coa + 1-isopentadecanoyl-sn-glycerol 3-phosphate → CoA + H+ + 1,2-diisopentadecanoyl-sn-glycerol 3-phosphate  (cytosol_0)
   Genes: fig|1367212.3.peg.4861

63. isopentadecanoyl-Diacylglycerol kinase, EC 2.7.1.107
   ATP + 1,2-Diisopentadecanoyl-sn-glycerol ⇌ ADP + 1,2-diisopentadecanoyl-sn-glycerol 3-phosphate  (cytosol_0)
   Genes: fig|1367212.3.peg.4228 or fig|1367212.3.peg.3139

64. isopentadecanoyl-phosphatidate cytidylyltransferase, EC 2.7.7.41
   CTP + 1,2-diisopentadecanoyl-sn-glycerol 3-phosphate ⇌ PPi + H+ + CDP-1,2-diisopentadecanoylglycerol  (cytosol_0)
   Genes: fig|1367212.3.peg.1184 or fig|1367212.3.peg.4877 or fig|1367212.3.peg.4722

65. isopentadecanoyl-CDPdiacylglycerol:sn-glycerol-3-phosphate 3-phosphatidyltransferase, EC 2.7.8.5
   Glycerol-3-phosphate + CDP-1,2-diisopentadecanoylglycerol ⇌ CMP + Diisopentadecanoylphosphatidylglycerophosphate  (cytosol_0)
   Genes: fig|1367212.3.peg.3145 or fig|1367212.3.peg.772 or fig|1367212.3.peg.1532 or fig|1367212.3.peg.1273

66. 2-methylbutanoyl-CoA:[acyl-carrier-protein] transferase, EC 2.3.1.0
   2-Methylbutyryl-CoA + ACP ⇌ CoA + H+ + 2-methylbutyryl-ACP  (cytosol_0)
   Genes: fig|1367212.3.peg.2214 or fig|1367212.3.peg.1657 or fig|1367212.3.peg.1269

67. 4-methyl-3-oxo-hexanoyl-ACP:malonyl-[acyl-carrier-protein] C-acyltransferase (decarboxylating), EC 2.3.1.0
   Malonyl-acyl-carrierprotein- + 2-methylbutyryl-ACP → CO2 + ACP + 4-methyl-3-oxo-hexanoyl-ACP  (cytosol_0)
   Genes: (fig|1367212.3.peg.1270 or fig|1367212.3.peg.3365 or fig|1367212.3.peg.2215) and (fig|1367212.3.peg.2217 or fig|1367212.3.peg.1266)

68. 2-methylpropionyl-CoA:[acyl-carrier-protein] transferase, EC 2.3.1.0
   Isobutyryl-CoA + ACP ⇌ CoA + H+ + isobutyryl-ACP  (cytosol_0)
   Genes: fig|1367212.3.peg.2214 or fig|1367212.3.peg.1657 or fig|1367212.3.peg.1269

69. 2-methylpropionyl-ACP:malonyl-[acyl-carrier-protein] C-acyltransferase (decarboxylating), EC 2.3.1.0
   Malonyl-acyl-carrierprotein- + isobutyryl-ACP → CO2 + ACP + 4-methyl-3-oxo-pentanoyl-ACP  (cytosol_0)
   Genes: (fig|1367212.3.peg.1270 or fig|1367212.3.peg.3365 or fig|1367212.3.peg.2215) and (fig|1367212.3.peg.2217 or fig|1367212.3.peg.1266)

70. 14-methyl-hexa-decanoyl-ACP:[acyl-carrier-protein] transferase, EC 2.3.1.0
   CoA + 2 H+ + 14-methyl-hexa-decanoyl-ACP ⇌ fa12coa + ACP  (cytosol_0)
   Genes: fig|1367212.3.peg.2214 or fig|1367212.3.peg.1657 or fig|1367212.3.peg.1269

71. anteisoheptadecanoyl-1-acylglycerol-3-phosphate O-acyltransferase, EC 2.3.1.51
   fa12coa + 1-anteisoheptadecanoyl-sn-glycerol 3-phosphate → CoA + H+ + 1,2-dianteisoheptadecanoyl-sn-glycerol 3-phosphate  (cytosol_0)
   Genes: fig|1367212.3.peg.4861

72. anteisoheptadecanoyl-Diacylglycerol kinase, EC 2.7.1.107
   ATP + 1,2-Dianteisoheptadecanoyl-sn-glycerol ⇌ ADP + 1,2-dianteisoheptadecanoyl-sn-glycerol 3-phosphate  (cytosol_0)
   Genes: fig|1367212.3.peg.4228 or fig|1367212.3.peg.3139

73. anteisoheptadecanoyl-phosphatidate cytidylyltransferase, EC 2.7.7.41
   CTP + 1,2-dianteisoheptadecanoyl-sn-glycerol 3-phosphate ⇌ PPi + H+ + CDP-1,2-dianteisoheptadecanoylglycerol  (cytosol_0)
   Genes: fig|1367212.3.peg.1184 or fig|1367212.3.peg.4877 or fig|1367212.3.peg.4722

74. anteisoheptadecanoyl-CDPdiacylglycerol:sn-glycerol-3-phosphate 3-phosphatidyltransferase, EC 2.7.8.5
   Glycerol-3-phosphate + CDP-1,2-dianteisoheptadecanoylglycerol ⇌ CMP + Dianteisoheptadecanoylphosphatidylglycerophosphate  (cytosol_0)
   Genes: fig|1367212.3.peg.3145 or fig|1367212.3.peg.772 or fig|1367212.3.peg.1532 or fig|1367212.3.peg.1273

75. anteisoheptadecanoyl-Phosphatidylglycerophosphate phosphohydrolase, EC 3.1.3.27
   H2O + Dianteisoheptadecanoylphosphatidylglycerophosphate → H+ + Dianteisoheptadecanoylphosphatidylglycerol + Phosphate  (cytosol_0)
   Genes: unknown gene

76. anteisoheptadecanoyl-CDPdiacylglycerol-serine O-phosphatidyltransferase, EC 2.7.8.8
   L-Serine + CDP-1,2-dianteisoheptadecanoylglycerol → 2 H+ + CMP + Dianteisoheptadecanoylphosphatidylserine  (cytosol_0)
   Genes: unknown gene

77. anteisoheptadecanoyl-phosphatidylserine decarboxylase, EC 4.1.1.65
   2 H+ + Dianteisoheptadecanoylphosphatidylserine → Dianteisoheptadecanoylphosphatidylethanolamine + CO2  (cytosol_0)
   Genes: unknown gene

78. anteisoheptadecanoyl-glycerol-3-phosphate O-acyltransferase, EC 2.3.1.15
   Glycerol-3-phosphate + fa12coa → CoA + 1-anteisoheptadecanoyl-sn-glycerol 3-phosphate  (cytosol_0)
   Genes: fig|1367212.3.peg.3193 and unknown gene

79. 12-methyl-tetra-decanoyl-ACP:[acyl-carrier-protein] transferase, EC 2.3.1.0
   CoA + 2 H+ + 12-methyl-tetra-decanoyl-ACP ⇌ fa4coa + ACP  (cytosol_0)
   Genes: fig|1367212.3.peg.2214 or fig|1367212.3.peg.1657 or fig|1367212.3.peg.1269

80. anteisopentadecanoyl-glycerol-3-phosphate O-acyltransferase, EC 2.3.1.15
   Glycerol-3-phosphate + fa4coa → CoA + 1-anteisopentadecanoyl-sn-glycerol 3-phosphate  (cytosol_0)
   Genes: fig|1367212.3.peg.3193 and unknown gene

81. anteisopentadecanoyl-1-acylglycerol-3-phosphate O-acyltransferase, EC 2.3.1.51
   fa4coa + 1-anteisopentadecanoyl-sn-glycerol 3-phosphate → CoA + H+ + 1,2-dianteisopentadecanoyl-sn-glycerol 3-phosphate  (cytosol_0)
   Genes: fig|1367212.3.peg.4861

82. anteisopentadecanoyl-phosphatidate cytidylyltransferase, EC 2.7.7.41
   CTP + 1,2-dianteisopentadecanoyl-sn-glycerol 3-phosphate ⇌ PPi + H+ + CDP-1,2-dianteisopentadecanoylglycerol  (cytosol_0)
   Genes: fig|1367212.3.peg.1184 or fig|1367212.3.peg.4877 or fig|1367212.3.peg.4722

83. anteisopentadecanoyl-CDPdiacylglycerol:sn-glycerol-3-phosphate 3-phosphatidyltransferase, EC 2.7.8.5
   Glycerol-3-phosphate + CDP-1,2-dianteisopentadecanoylglycerol ⇌ CMP + Dianteisopentadecanoylphosphatidylglycerophosphate  (cytosol_0)
   Genes: fig|1367212.3.peg.3145 or fig|1367212.3.peg.772 or fig|1367212.3.peg.1532 or fig|1367212.3.peg.1273

84. anteisopentadecanoyl-Diacylglycerol kinase, EC 2.7.1.107
   ATP + 1,2-Dianteisopentadecanoyl-sn-glycerol ⇌ ADP + 1,2-dianteisopentadecanoyl-sn-glycerol 3-phosphate  (cytosol_0)
   Genes: fig|1367212.3.peg.4228 or fig|1367212.3.peg.3139

85. 12-methyl-tridecanoyl-ACP:[acyl-carrier-protein] transferase, EC 2.3.1.0
   CoA + 2 H+ + 12-methyl-tridecanoyl-ACP ⇌ fa1coa + ACP  (cytosol_0)
   Genes: fig|1367212.3.peg.2214 or fig|1367212.3.peg.1657 or fig|1367212.3.peg.1269

86. isotetradecanoyl-1-acylglycerol-3-phosphate O-acyltransferase, EC 2.3.1.51
   fa1coa + 1-isotetradecanoyl-sn-glycerol 3-phosphate → CoA + H+ + 1,2-diisotetradecanoyl-sn-glycerol 3-phosphate  (cytosol_0)
   Genes: fig|1367212.3.peg.4861

87. isotetradecanoyl-phosphatidate cytidylyltransferase, EC 2.7.7.41
   CTP + 1,2-diisotetradecanoyl-sn-glycerol 3-phosphate ⇌ PPi + H+ + CDP-1,2-diisotetradecanoylglycerol  (cytosol_0)
   Genes: fig|1367212.3.peg.1184 or fig|1367212.3.peg.4877 or fig|1367212.3.peg.4722

88. isotetradecanoyl-CDPdiacylglycerol:sn-glycerol-3-phosphate 3-phosphatidyltransferase, EC 2.7.8.5
   Glycerol-3-phosphate + CDP-1,2-diisotetradecanoylglycerol ⇌ CMP + Diisotetradecanoylphosphatidylglycerophosphate  (cytosol_0)
   Genes: fig|1367212.3.peg.3145 or fig|1367212.3.peg.772 or fig|1367212.3.peg.1532 or fig|1367212.3.peg.1273

89. isotetradecanoyl-Diacylglycerol kinase, EC 2.7.1.107
   ATP + 1,2-Diisotetradecanoyl-sn-glycerol ⇌ ADP + 1,2-diisotetradecanoyl-sn-glycerol 3-phosphate  (cytosol_0)
   Genes: fig|1367212.3.peg.4228 or fig|1367212.3.peg.3139

90. isotetradecanoyl-glycerol-3-phosphate O-acyltransferase, EC 2.3.1.15
   Glycerol-3-phosphate + fa1coa → CoA + 1-isotetradecanoyl-sn-glycerol 3-phosphate  (cytosol_0)
   Genes: fig|1367212.3.peg.3193 and unknown gene

91. 15-methyl-hexa-decanoyl-ACP:[acyl-carrier-protein] transferase, EC 2.3.1.0
   CoA + 2 H+ + 15-methyl-hexa-decanoyl-ACP ⇌ fa11coa + ACP  (cytosol_0)
   Genes: fig|1367212.3.peg.2214 or fig|1367212.3.peg.1657 or fig|1367212.3.peg.1269

92. isoheptadecanoyl-glycerol-3-phosphate O-acyltransferase, EC 2.3.1.15
   Glycerol-3-phosphate + fa11coa → CoA + 1-isoheptadecanoyl-sn-glycerol 3-phosphate  (cytosol_0)
   Genes: fig|1367212.3.peg.3193 and unknown gene

93. isoheptadecanoyl-1-acylglycerol-3-phosphate O-acyltransferase, EC 2.3.1.51
   fa11coa + 1-isoheptadecanoyl-sn-glycerol 3-phosphate → CoA + H+ + 1,2-diisoheptadecanoyl-sn-glycerol 3-phosphate  (cytosol_0)
   Genes: fig|1367212.3.peg.4861

94. isoheptadecanoyl-Diacylglycerol kinase, EC 2.7.1.107
   ATP + 1,2-Diisoheptadecanoyl-sn-glycerol ⇌ ADP + 1,2-diisoheptadecanoyl-sn-glycerol 3-phosphate  (cytosol_0)
   Genes: fig|1367212.3.peg.4228 or fig|1367212.3.peg.3139

95. isoheptadecanoyl-phosphatidate cytidylyltransferase, EC 2.7.7.41
   CTP + 1,2-diisoheptadecanoyl-sn-glycerol 3-phosphate ⇌ PPi + H+ + CDP-1,2-diisoheptadecanoylglycerol  (cytosol_0)
   Genes: fig|1367212.3.peg.1184 or fig|1367212.3.peg.4877 or fig|1367212.3.peg.4722

96. isoheptadecanoyl-CDPdiacylglycerol:sn-glycerol-3-phosphate 3-phosphatidyltransferase, EC 2.7.8.5
   Glycerol-3-phosphate + CDP-1,2-diisoheptadecanoylglycerol ⇌ CMP + Diisoheptadecanoylphosphatidylglycerophosphate  (cytosol_0)
   Genes: fig|1367212.3.peg.3145 or fig|1367212.3.peg.772 or fig|1367212.3.peg.1532 or fig|1367212.3.peg.1273

97. isoheptadecanoyl-Phosphatidylglycerophosphate phosphohydrolase, EC 3.1.3.27
   H2O + Diisoheptadecanoylphosphatidylglycerophosphate → Diisoheptadecanoylphosphatidylglycerol + H+ + Phosphate  (cytosol_0)
   Genes: unknown gene

98. isoheptadecanoyl-CDPdiacylglycerol-serine O-phosphatidyltransferase, EC 2.7.8.8
   L-Serine + CDP-1,2-diisoheptadecanoylglycerol → 2 H+ + CMP + Diisoheptadecanoylphosphatidylserine  (cytosol_0)
   Genes: unknown gene

99. isoheptadecanoyl-phosphatidylserine decarboxylase, EC 4.1.1.65
   2 H+ + Diisoheptadecanoylphosphatidylserine → CO2 + Diisoheptadecanoylphosphatidylethanolamine  (cytosol_0)
   Genes: unknown gene

100. 3-methylbutanoyl-CoA:[acyl-carrier-protein] transferase, EC 2.3.1.0
   Isovaleryl-CoA + ACP ⇌ CoA + H+ + isovaleryl-ACP  (cytosol_0)
   Genes: fig|1367212.3.peg.2214 or fig|1367212.3.peg.1657 or fig|1367212.3.peg.1269

101. 3-methylbutanoyl-ACP:malonyl-[acyl-carrier-protein] C-acyltransferase (decarboxylating), EC 2.3.1.0
   Malonyl-acyl-carrierprotein- + isovaleryl-ACP → CO2 + ACP + 5-methyl-3-oxo-hexanoyl-ACP  (cytosol_0)
   Genes: (fig|1367212.3.peg.1270 or fig|1367212.3.peg.3365 or fig|1367212.3.peg.2215) and (fig|1367212.3.peg.2217 or fig|1367212.3.peg.1266)

102. 5-methyl-3-oxo-hexanoyl-ACP:NADP+ oxidoreductase, EC 1.1.1.0
   NADPH + H+ + 5-methyl-3-oxo-hexanoyl-ACP ⇌ NADP + 5-methyl-3-hydroxy-hexanoyl-ACP  (cytosol_0)
   Genes: fig|1367212.3.peg.2205 or fig|1367212.3.peg.1670 or fig|1367212.3.peg.4954 or fig|1367212.3.peg.1268 or fig|1367212.3.peg.3409 or fig|1367212.3.peg.362 or fig|1367212.3.peg.2216 or fig|1367212.3.peg.424

103. 5-methyl-3-hydroxy-hexanoyl-ACP hydro-lyase, EC 4.2.1.0
   5-methyl-3-hydroxy-hexanoyl-ACP → H2O + 5-methyl-trans-hex-2-enoyl-ACP  (cytosol_0)
   Genes: unknown gene

104. 5-methyl-trans-hex-2-enoyl-ACP:NAD+ oxidoreductase (A-specific), EC 1.3.1.0
   NADH + H+ + 5-methyl-trans-hex-2-enoyl-ACP → NAD + 5-methyl-hexanoyl-ACP  (cytosol_0)
   Genes: fig|1367212.3.peg.4643

105. 5-methyl-hexanoyl-ACP:malonyl-[acyl-carrier-protein] C-acyltransferase (decarboxylating), EC 2.3.1.0
   Malonyl-acyl-carrierprotein- + 5-methyl-hexanoyl-ACP → CO2 + ACP + 7-methyl-3-oxo-octanoyl-ACP  (cytosol_0)
   Genes: (fig|1367212.3.peg.1270 or fig|1367212.3.peg.3365 or fig|1367212.3.peg.2215) and (fig|1367212.3.peg.2217 or fig|1367212.3.peg.1266)

106. 7-methyl-3-oxo-octanoyl-ACP:NADP+ oxidoreductase, EC 1.1.1.0
   NADPH + H+ + 7-methyl-3-oxo-octanoyl-ACP ⇌ NADP + 7-methyl-3-hydroxy-octanoyl-ACP  (cytosol_0)
   Genes: fig|1367212.3.peg.2205 or fig|1367212.3.peg.1670 or fig|1367212.3.peg.4954 or fig|1367212.3.peg.1268 or fig|1367212.3.peg.3409 or fig|1367212.3.peg.362 or fig|1367212.3.peg.2216 or fig|1367212.3.peg.424

107. 7-methyl-3-hydroxy-octanoyl-ACP hydro-lyase, EC 4.2.1.0
   7-methyl-3-hydroxy-octanoyl-ACP → H2O + 7-methyl-trans-oct-2-enoyl-ACP  (cytosol_0)
   Genes: unknown gene

108. 7-methyl-trans-oct-2-enoyl-ACP:NAD+ oxidoreductase (A-specific), EC 1.3.1.0
   NADH + H+ + 7-methyl-trans-oct-2-enoyl-ACP → NAD + 7-methyl-octanoyl-ACP  (cytosol_0)
   Genes: fig|1367212.3.peg.4643

109. 7-methyl-octanoyl-ACP:malonyl-[acyl-carrier-protein] C-acyltransferase (decarboxylating), EC 2.3.1.0
   Malonyl-acyl-carrierprotein- + 7-methyl-octanoyl-ACP → CO2 + ACP + 9-methyl-3-oxo-decanoyl-ACP  (cytosol_0)
   Genes: (fig|1367212.3.peg.1270 or fig|1367212.3.peg.3365 or fig|1367212.3.peg.2215) and (fig|1367212.3.peg.2217 or fig|1367212.3.peg.1266)

110. 9-methyl-3-oxo-decanoyl-ACP:NADP+ oxidoreductase, EC 1.1.1.0
   NADPH + H+ + 9-methyl-3-oxo-decanoyl-ACP ⇌ NADP + 9-methyl-3-hydroxy-decanoyl-ACP  (cytosol_0)
   Genes: fig|1367212.3.peg.2205 or fig|1367212.3.peg.1670 or fig|1367212.3.peg.4954 or fig|1367212.3.peg.1268 or fig|1367212.3.peg.3409 or fig|1367212.3.peg.362 or fig|1367212.3.peg.2216 or fig|1367212.3.peg.424

111. 9-methyl-3-hydroxy-decanoyl-ACP hydro-lyase, EC 4.2.1.0
   9-methyl-3-hydroxy-decanoyl-ACP → H2O + 9-methyl-trans-dec-2-enoyl-ACP  (cytosol_0)
   Genes: unknown gene

112. 9-methyl-trans-dec-2-enoyl-ACP:NAD+ oxidoreductase (A-specific), EC 1.3.1.0
   NADH + H+ + 9-methyl-trans-dec-2-enoyl-ACP → NAD + 9-methyl-decanoyl-ACP  (cytosol_0)
   Genes: fig|1367212.3.peg.4643

113. 9-methyl-decanoyl-ACP:malonyl-[acyl-carrier-protein] C-acyltransferase (decarboxylating), EC 2.3.1.0
   Malonyl-acyl-carrierprotein- + 9-methyl-decanoyl-ACP → CO2 + ACP + 11-methyl-3-oxo-dodecanoyl-ACP  (cytosol_0)
   Genes: (fig|1367212.3.peg.1270 or fig|1367212.3.peg.3365 or fig|1367212.3.peg.2215) and (fig|1367212.3.peg.2217 or fig|1367212.3.peg.1266)

114. 11-methyl-3-oxo-dodecanoyl-ACP:NADP+ oxidoreductase, EC 1.1.1.0
   NADPH + H+ + 11-methyl-3-oxo-dodecanoyl-ACP ⇌ NADP + 11-methyl-3-hydroxy-dodecanoyl-ACP  (cytosol_0)
   Genes: fig|1367212.3.peg.2205 or fig|1367212.3.peg.1670 or fig|1367212.3.peg.4954 or fig|1367212.3.peg.1268 or fig|1367212.3.peg.3409 or fig|1367212.3.peg.362 or fig|1367212.3.peg.2216 or fig|1367212.3.peg.424

115. 11-methyl-3-hydroxy-dodecanoyl-ACP hydro-lyase, EC 4.2.1.0
   11-methyl-3-hydroxy-dodecanoyl-ACP → H2O + 11-methyl-trans-dodec-2-enoyl-ACP  (cytosol_0)
   Genes: unknown gene

116. 11-methyl-trans-dodec-2-enoyl-ACP:NAD+ oxidoreductase (A-specific), EC 1.3.1.0
   NADH + H+ + 11-methyl-trans-dodec-2-enoyl-ACP → NAD + 11-methyl-dodecanoyl-ACP  (cytosol_0)
   Genes: fig|1367212.3.peg.4643

117. 11-methyl-dodecanoyl-ACP:malonyl-[acyl-carrier-protein] C-acyltransferase (decarboxylating), EC 2.3.1.0
   Malonyl-acyl-carrierprotein- + 11-methyl-dodecanoyl-ACP → CO2 + ACP + 13-methyl-3-oxo-tetra-decanoyl-ACP  (cytosol_0)
   Genes: (fig|1367212.3.peg.1270 or fig|1367212.3.peg.3365 or fig|1367212.3.peg.2215) and (fig|1367212.3.peg.2217 or fig|1367212.3.peg.1266)

118. 13-methyl-3-oxo-tetra-decanoyl-ACP:NADP+ oxidoreductase, EC 1.1.1.0
   NADPH + H+ + 13-methyl-3-oxo-tetra-decanoyl-ACP ⇌ NADP + 13-methyl-3-hydroxy-tetra-decanoyl-ACP  (cytosol_0)
   Genes: fig|1367212.3.peg.2205 or fig|1367212.3.peg.1670 or fig|1367212.3.peg.4954 or fig|1367212.3.peg.1268 or fig|1367212.3.peg.3409 or fig|1367212.3.peg.362 or fig|1367212.3.peg.2216 or fig|1367212.3.peg.424

119. 13-methyl-3-hydroxy-tetra-decanoyl-ACP hydro-lyase, EC 4.2.1.0
   13-methyl-3-hydroxy-tetra-decanoyl-ACP → H2O + 13-methyl-trans-tetra-dec-2-enoyl-ACP  (cytosol_0)
   Genes: unknown gene

120. 13-methyl-trans-tetra-dec-2-enoyl-ACP:NAD+ oxidoreductase (A-specific), EC 1.3.1.0
   NADH + H+ + 13-methyl-trans-tetra-dec-2-enoyl-ACP → NAD + 13-methyl-tetra-decanoyl-ACP  (cytosol_0)
   Genes: fig|1367212.3.peg.4643

121. 13-methyl-tetra-decanoyl-ACP:malonyl-[acyl-carrier-protein] C-acyltransferase (decarboxylating), EC 2.3.1.0
   Malonyl-acyl-carrierprotein- + 13-methyl-tetra-decanoyl-ACP → CO2 + ACP + 15-methyl-3-oxo-hexa-decanoyl-ACP  (cytosol_0)
   Genes: (fig|1367212.3.peg.1270 or fig|1367212.3.peg.3365 or fig|1367212.3.peg.2215) and (fig|1367212.3.peg.2217 or fig|1367212.3.peg.1266)

122. 15-methyl-3-oxo-hexa-decanoyl-ACP:NADP+ oxidoreductase, EC 1.1.1.0
   NADPH + H+ + 15-methyl-3-oxo-hexa-decanoyl-ACP ⇌ NADP + 15-methyl-3-hydroxy-hexa-decanoyl-ACP  (cytosol_0)
   Genes: fig|1367212.3.peg.2205 or fig|1367212.3.peg.1670 or fig|1367212.3.peg.4954 or fig|1367212.3.peg.1268 or fig|1367212.3.peg.3409 or fig|1367212.3.peg.362 or fig|1367212.3.peg.2216 or fig|1367212.3.peg.424

123. 15-methyl-3-hydroxy-hexa-decanoyl-ACP hydro-lyase, EC 4.2.1.0
   15-methyl-3-hydroxy-hexa-decanoyl-ACP → H2O + 15-methyl-trans-hexa-dec-2-enoyl-ACP  (cytosol_0)
   Genes: unknown gene